Ubiquinone and other terpenoid-quinone biosynthesis in Collinsella aerofaciens
Subsystem of 74426.49 (emmamglass/PATHGENN), a genome-scale metabolic model of Collinsella aerofaciens. It holds 6 reactions and 11 genes.
The model file names no subsystems; reactions are grouped by the subsystem or pathway that their identifiers have in BiGG, VMH, KEGG or MetaCyc, so a group may be only a fragment of its pathway.
Identifiers like caer:CSV91_06650 are KEGG genes, often of other species, which seem to stand in for this genome's matching genes.

- L-Tyrosine + 2-Oxoglutarate ⇌ p-hydroxyphenylpyruvate + L-Glutamate in the cytosol. Tyrosine Transaminase (EC 2.6.1.1, 2.6.1.5, 2.6.1.57), encoded by caer:CSV91_06650 or thq:T2812B_07765 or mdv:C5Q96_00430 or caer:CSV91_07405.
- Isochorismate + 2-Oxoglutarate + H+ → 2-Succinyl-5-enolpyruvyl-6-hydroxy-3-cyclohexene-1-carboxylate + CO2 in the cytosol. Sephchc Synthase (EC 2.2.1.9), encoded by tpi:TREPR_2540.
- mql7 + NADH + H+ ⇌ Menaquinol + NAD in the cytosol. Nadh:Menaquinone Oxidoreductase (EC 1.6.5.2), encoded by bast:BAST_0900 or dbr:Deba_1858.
- Chorismate → 4-Hydroxybenzoate + Pyruvate in the cytosol. chorismate pyruvate-lyase (4-hydroxybenzoate-forming) (EC 4.1.3.40), encoded by cbac:JI75_04380.
- 2-Methyl-6-phytylquinol + S-Adenosyl-L-methionine → 2,3-Dimethyl-5-phytylquinol + S-Adenosyl-homocysteine + H+ in the cytosol. R07501 (EC 2.1.1.-, 2.1.1.295), encoded by cwa:CwatDRAFT_4775.
- 2-Polyprenylphenol + CO2 ⇌ 4-Hydroxy-3-polyprenylbenzoate + H+ in the cytosol. 4-hydroxy-3-polyprenylbenzoate carboxy-lyase (EC 4.1.1.-), encoded by kpn:KPN_01161 or cgo:Corgl_0124.